Terpenoid backbone biosynthesis in Escherichia coli EC1870
Subsystem of AGORA2 Escherichia coli EC1870, a genome-scale metabolic model of Escherichia coli EC1870, version 2.01. It holds 20 reactions and 17 genes.

- Glyceraldehyde 3-phosphate + proton + Pyruvate => Carbon dioxide + 1-deoxy-D-xylulose 5-phosphate in the cytosol. 1-deoxy-D-xylulose 5-phosphate synthase (EC 4.1.3.37), encoded by 1005554.3.387.peg.
- 1-deoxy-D-xylulose 5-phosphate + proton + Nicotinamide adenine dinucleotide phosphate - reduced <=> 2-C-methyl-D-erythritol 4-phosphate + Nicotinamide adenine dinucleotide phosphate in the cytosol. 1-deoxy-D-xylulose reductoisomerase, reversible (EC 1.1.1.267), encoded by BE41_RS28865 or WP_000811924.1.
- 2-C-methyl-D-erythritol 4-phosphate + CTP + proton => 4-(cytidine 5-diphospho)-2-C-methyl-D-erythritol + Diphosphate in the cytosol. 2-C-methyl-D-erythritol 4-phosphate cytidylyltransferase (EC 2.7.7.60), encoded by WP_000246158.1 or BE41_RS18615.
- 4-(cytidine 5-diphospho)-2-C-methyl-D-erythritol + ATP => 2-phospho-4-(cytidine 5-diphospho)-2-C-methyl-D-erythritol + ADP + proton in the cytosol. 4-(cytidine 5-diphospho)-2-C-methyl-D-erythritol kinase (EC 2.7.1.148), encoded by BE41_RS08255.
- 2-phospho-4-(cytidine 5-diphospho)-2-C-methyl-D-erythritol => 2-C-methyl-D-erythritol 2,4-cyclodiphosphate + CMP in the cytosol. 2-C-methyl-D-erythritol 2,4-cyclodiphosphate synthase (EC 4.6.1.12), encoded by BE41_RS18610 or WP_001219242.1.
- 2-C-methyl-D-erythritol 2,4-cyclodiphosphate + Nicotinamide adenine dinucleotide - reduced => 1-hydroxy-2-methyl-2-(E)-butenyl 4-diphosphate + Water + Nicotinamide adenine dinucleotide in the cytosol. 2C-methyl-D-erythritol 2,4 cyclodiphosphate dehydratase (EC 1.17.7.1), encoded by BE41_RS17485.
- 1-hydroxy-2-methyl-2-(E)-butenyl 4-diphosphate + proton + Nicotinamide adenine dinucleotide - reduced => Dimethylallyl diphosphate + Water + Nicotinamide adenine dinucleotide in the cytosol. 1-hydroxy-2-methyl-2-(E)-butenyl 4-diphosphate reductase (dmpp) (EC 1.17.1.2), encoded by BE41_RS28125 or WP_001166395.1.
- Aspulvinone E + 2 Dimethylallyl diphosphate <=> Aspulvinone H + 2 Diphosphate in the cytosol. Dimethylallyl-diphosphate:aspulvinone-E dimethylallyltransferase, encoded by BE41_RS26030.
- 1-hydroxy-2-methyl-2-(E)-butenyl 4-diphosphate + proton + Nicotinamide adenine dinucleotide phosphate - reduced <=> Dimethylallyl diphosphate + Water + Nicotinamide adenine dinucleotide phosphate in the cytosol. 4-hydroxy-3-methylbut-2-enyl diphosphate reductase (NADP), reversible (EC 1.17.1.2), encoded by WP_001166395.1 or BE41_RS28125.
- Dimethylallyl diphosphate + Leachianone G <=> Diphosphate + Sophoraflavanone G in the cytosol. dimethylallyl-diphosphate:leachianone-G 2-dimethylallyltransferase, encoded by BE41_RS26795.
- Dimethylallyl diphosphate + Naringenin <=> Flavaprenin + Diphosphate in the cytosol. dimethylallyl-diphosphate:naringenin 8-dimethylallyltransferase, encoded by BE41_RS25410.
- 1-hydroxy-2-methyl-2-(E)-butenyl 4-diphosphate + proton + Nicotinamide adenine dinucleotide - reduced => Water + Isopentenyl diphosphate + Nicotinamide adenine dinucleotide in the cytosol. 1-hydroxy-2-methyl-2-(E)-butenyl 4-diphosphate reductase (ipdp) (EC 1.17.1.2), encoded by WP_001166395.1 or BE41_RS28125.
- 2-trans,6-trans,10-trans-geranylgeranyl diphosphate(3-) + Isopentenyl diphosphate => all-trans-Pentaprenyl diphosphate + Diphosphate in the cytosol. geranylgeranyltranstransferase (EC 2.5.1.81), encoded by WP_001047341.1 or BE41_RS21040.
- Isopentenyl diphosphate + all-trans-Pentaprenyl diphosphate => all-trans-Hexaprenyl diphosphate + Diphosphate in the cytosol. trans-pentaprenyltranstransferase (EC 2.5.1.90), encoded by BE41_RS21040 or WP_001047341.1.
- all-trans-Hexaprenyl diphosphate + Isopentenyl diphosphate => all-trans-Heptaprenyl diphosphate + Diphosphate in the cytosol. trans-hexaprenyltranstransferase (EC 2.5.1.30), encoded by WP_001047341.1 or BE41_RS21040.
- all-trans-Heptaprenyl diphosphate + Isopentenyl diphosphate => all-trans-Octaprenyl diphosphate + Diphosphate in the cytosol. all-trans-Heptaprenyltransferase (EC 2.5.1.90), encoded by WP_001047341.1 or BE41_RS21040.
- Farnesyl diphosphate + 4 Isopentenyl diphosphate => all-trans-Heptaprenyl diphosphate + 4 Diphosphate in the cytosol. prenyl transferase (EC 2.5.1.30), no gene assigned.
- 1-hydroxy-2-methyl-2-(E)-butenyl 4-diphosphate + proton + Nicotinamide adenine dinucleotide phosphate - reduced => Water + Isopentenyl diphosphate + Nicotinamide adenine dinucleotide phosphate in the cytosol. isopentenyl-diphosphateNAD(P)+ oxidoreductase (EC 1.17.1.2), encoded by BE41_RS28125 or WP_001166395.1.
- Water + O2 + Prenyl-L-cysteine => L-cysteine + Hydrogen peroxide + Prenal in the cytosol. S-prenyl-L-cysteine:oxygen oxidoreductase, encoded by WP_001301936.1.
- 4-hydroxybenzoate + all-trans-Nonaprenyl diphosphate; solanesyl diphosphate <=> Nonaprenyl-4-hydroxybenzoate + Diphosphate in the cytosol. solanesyl-diphosphate:4-hydroxybenzoate nonaprenyltransferase, encoded by BE41_RS26030.

Genes: BE41_RS08255, BE41_RS26030, BE41_RS28125, WP_001166395.1, BE41_RS28865, WP_000811924.1, 1005554.3.387.peg, WP_001047341.1, BE41_RS21040, BE41_RS26795, BE41_RS17485, BE41_RS18610, WP_001219242.1, WP_000246158.1, BE41_RS18615, BE41_RS25410, WP_001301936.1